# Cardiolipin Biosynthesis CL(i-13:0/a-25:0/i-24:0/i-12:0) (SMP0056873, PW057794)

Organism: Homo sapiens
Category: Disease

## Summary
Cardiolipin (CL) is an important component of the inner mitochondrial membrane where it constitutes about 20% of the total lipid composition. It is essential for the optimal function of numerous enzymes that are involved in mitochondrial energy metabolism. (Wikipedia) Cardiolipin biosynthesis occurs mainly in the mitochondria, but there also exists an alternative synthesis route for CDP-diacylglycerol that takes place in the endoplasmic reticulum. This second route may supplement this pathway. All membrane-localized enzymes are coloured dark green in the image. First, dihydroxyacetone phosphate (or glycerone phosphate) from glycolysis is used by the cytosolic enzyme glycerol-3-phosphate dehydrogenase [NAD(+)] to synthesize sn-glycerol 3-phosphate. Second, the mitochondrial outer membrane enzyme glycerol-3-phosphate acyltransferase esterifies an acyl-group to the sn-1 position of sn-glycerol 3-phosphate to form 1-acyl-sn-glycerol 3-phosphate (lysophosphatidic acid or LPA). Third, the enzyme 1-acyl-sn-glycerol-3-phosphate acyltransferase converts LPA into phosphatidic acid (PA or 1,2-diacyl-sn-glycerol 3-phosphate) by esterifying an acyl-group to the sn-2 position of the glycerol backbone. PA is then transferred to the inner mitochondrial membrane to continue cardiolipin synthesis. Fourth, magnesium-dependent phosphatidate cytidylyltransferase catalyzes the conversion of PA into CDP-diacylglycerol. Fifth, CDP-diacylglycerol--glycerol-3-phosphate 3-phosphatidyltransferase synthesizes phosphatidylglycerophosphate (PGP). Sixth, phosphatidylglycerophosphatase and protein-tyrosine phosphatase dephosphorylates PGP to form phosphatidylglycerol (PG). Last, cardiolipin synthase catalyzes the synthesis of cardiolipin by transferring a phosphatidyl group from a second CDP-diacylglycerol to PG. It requires a divalent metal cation cofactor. Newly synthesized cardiolipins undergo remodeling, a process carried out by the enzyme tafazzin. A mutated tafazzin gene disrupts this post-synthetic remodeling and causes Barth syndrome (BTHS), an X-linked human disease (PMID: 16973164). BTHS patients seem to lack acyl specificity and consequently, many potential cardiolipin species can exist (PMID: 16226238).

## Reactions
1. NADH + Dihydroxyacetone phosphate + Hydrogen Ion => NAD + Glycerol 3-phosphate; catalysed by Glycerol-3-phosphate dehydrogenase [NAD(+)], cytoplasmic (GPD1)
2. Isotridecanoyl-CoA + Glycerol 3-phosphate => Coenzyme A + LPA(i-13:0/0:0); catalysed by Glycerol-3-phosphate acyltransferase 1, mitochondrial (GPAM)
3. LPA(i-13:0/0:0) + Anteisopentacosanoyl-CoA => Coenzyme A + PA(i-13:0/a-25:0); catalysed by 1-acyl-sn-glycerol-3-phosphate acyltransferase epsilon (AGPAT5)
4. Cytidine triphosphate + PA(i-13:0/a-25:0) => CDP-DG(i-13:0/a-25:0) + Pyrophosphate; catalysed by Phosphatidate cytidylyltransferase 2 (CDS2); EC 2.7.7.41
5. CDP-DG(i-13:0/a-25:0) + Glycerol 3-phosphate => Cytidine monophosphate + PGP(i-13:0/a-25:0); catalysed by CDP-diacylglycerol--glycerol-3-phosphate 3-phosphatidyltransferase, mitochondrial (PGS1); EC 2.7.8.5
6. Water + PGP(i-13:0/a-25:0) => PG(i-13:0/a-25:0) + Phosphate; catalysed by Phosphatidylglycerophosphatase and protein-tyrosine phosphatase 1 (PTPMT1)
7. CDP-DG(i-24:0/i-12:0) + PG(i-13:0/a-25:0) => Cytidine monophosphate + CL(i-13:0/a-25:0/i-24:0/i-12:0); catalysed by Cardiolipin synthase (CRLS1)

## Linked pathways
Glycolysis via Dihydroxyacetone phosphate

## Proteins
Phosphatidate cytidylyltransferase 2 (CDS2, O95674); Cardiolipin synthase (CRLS1, Q9UJA2); CDP-diacylglycerol--glycerol-3-phosphate 3-phosphatidyltransferase, mitochondrial (PGS1, Q32NB8); Glycerol-3-phosphate acyltransferase 1, mitochondrial (GPAM, Q9HCL2); Glycerol-3-phosphate dehydrogenase [NAD(+)], cytoplasmic (GPD1, P21695); Phosphatidylglycerophosphatase and protein-tyrosine phosphatase 1 (PTPMT1, Q8WUK0); 1-acyl-sn-glycerol-3-phosphate acyltransferase epsilon (AGPAT5, Q9NUQ2)

## Metabolites
Anteisopentacosanoyl-CoA; CDP-DG(i-13:0/a-25:0); CDP-DG(i-24:0/i-12:0); CL(i-13:0/a-25:0/i-24:0/i-12:0); Coenzyme A; Cytidine monophosphate; Cytidine triphosphate; Dihydroxyacetone phosphate; Glycerol 3-phosphate; Hydrogen Ion; Isotridecanoyl-CoA; LPA(i-13:0/0:0); NAD; NADH; PA(i-13:0/a-25:0); PG(i-13:0/a-25:0); PGP(i-13:0/a-25:0); Phosphate; Pyrophosphate; Water

## References
PMID 16678169, PMID 21173190, PMID 22409430, PMID 18238778, PMID 16460752, PMID 24549054, PMID 7772607, PMID 14702039, PMID 17974005